Porphyrin and chlorophyll metabolism in Listeria monocytogenes SLCC2376
Subsystem of Path2Models BMID000000142701, a genome-scale metabolic model of Listeria monocytogenes SLCC2376. It holds 47 reactions and 34 genes.
The model assigns no subsystems; reactions are grouped by the KEGG pathway of their KEGG reaction, so a group may be only a fragment of its pathway. Arrows are two-way because the pipeline did not curate directions.

1. protoheme IX farnesyltransferase, EC 2.5.1.-
   H2O + heme b + Farnesyl diphosphate <=> diphosphate(3-) + ferroheme o  (intracellular)
   Genes: LMOSLCC2376_2011
   KEGG R07411

2. R07412
   ferroheme o <=> heme a  (intracellular)
   Genes: LMOSLCC2376_2012
   KEGG R07412

3. R05222, EC 2.7.7.62
   H(+) + GTP + adenosylcobinamide phosphate(1-) <=> diphosphate(3-) + adenosylcobinamide-GDP  (intracellular)
   Genes: LMOSLCC2376_1098
   KEGG R05222

4. R05223, EC 2.7.8.26
   H(+) + GMP(3-) + adenosylcobalamin <=> adenosylcobinamide-GDP + alpha-ribazole  (intracellular)
   Genes: LMOSLCC2376_1099
   KEGG R05223

5. R04594, EC 3.1.3.73
   alpha-ribazole + phosphate <=> alpha-ribazole 5'-phosphate(2-) + H2O  (intracellular)
   Genes: LMOSLCC2376_1100
   KEGG R04594

6. L-glutamate:tRNA(Glu) ligase (AMP-forming), EC 6.1.1.17, 6.1.1.24
   ATP + L-glutamate + tRNA(Glu) <=> diphosphate(3-) + AMP + L-glutamyl-tRNA(Glu)  (intracellular)
   Genes: LMOSLCC2376_0207
   KEGG R05578

7. L-glutamate-semialdehyde: NADP+ oxidoreductase(L-glutamyl-tRNA(Glu)-forming), EC 1.2.1.70
   H(+) + NADPH + L-glutamyl-tRNA(Glu) <=> (S)-4-amino-5-oxopentanoic acid zwitterion + NADP(+) + tRNA(Glu)  (intracellular)
   Genes: LMOSLCC2376_1513
   KEGG R04109

8. (S)-4-Amino-5-oxopentanoate 4,5-aminomutase, EC 5.4.3.8
   5-aminolevulinate <=> (S)-4-amino-5-oxopentanoic acid zwitterion  (intracellular)
   Genes: LMOSLCC2376_1509 or LMOSLCC2376_1644
   KEGG R02272

9. R05812, EC 1.3.1.54
   H(+) + cobalt-precorrin-6A + NADPH <=> NADP(+) + cobalt-dihydro-precorrin 6  (intracellular)
   Genes: LMOSLCC2376_1151
   KEGG R05812

10. R07774, EC 2.1.1.-
   CO(2) + S-adenosyl-L-homocysteine + cobalt-precorrin-7 <=> S-adenosyl-L-methionine + cobalt-dihydro-precorrin 6  (intracellular)
   Genes: LMOSLCC2376_1146
   KEGG R07774

11. coproporphyrinogen-III:S-adenosyl-L-methionine oxidoreductase(decarboxylating), EC 1.3.99.22
   2 CO(2) + 2 5'-deoxyadenosine + protoporphyrinogen(2-) + 2 L-methionine zwitterion <=> 2 S-adenosyl-L-methionine + coproporphyrinogen III(4-)  (intracellular)
   Genes: LMOSLCC2376_1431
   KEGG R06895

12. S-adenosyl-L-methionine:uroporphyrin-III C-methyltransferase, EC 2.1.1.107
   H(+) + 2 S-adenosyl-L-homocysteine + dihydrosirohydrochlorin <=> 2 S-adenosyl-L-methionine + uroporphyrinogen III(8-)  (intracellular)
   Genes: LMOSLCC2376_1152
   KEGG R03194

13. S-adenosyl-L-methionine:cobalt-factor-II C20-methyltransferase, EC 2.1.1.151
   H(+) + S-adenosyl-L-homocysteine + cobalt-factor III <=> S-adenosyl-L-methionine + cobalt-sirohydrochlorin  (intracellular)
   Genes: LMOSLCC2376_1154
   KEGG R05808

14. R05809, EC 2.1.1.131
   S-adenosyl-L-homocysteine + cobalt-precorrin 4 <=> S-adenosyl-L-methionine + cobalt-precorrin 3  (intracellular)
   Genes: LMOSLCC2376_1150
   KEGG R05809

15. cobalt-precorrin-4 methyltransferase, EC 2.1.1.133
   H(+) + S-adenosyl-L-homocysteine + cobalt-precorrin 5 <=> S-adenosyl-L-methionine + cobalt-precorrin 4  (intracellular)
   Genes: LMOSLCC2376_1148
   KEGG R05810

16. S-adenosyl-L-methionine:precorrin-7 C15-methyltransferase (C-12-decarboxylating), EC 2.1.1.196
   H(+) + S-adenosyl-L-homocysteine + cobalt-precorrin-8X <=> S-adenosyl-L-methionine + cobalt-precorrin-7  (intracellular)
   Genes: LMOSLCC2376_1147
   KEGG R07775

17. S-adenosyl-L-methionine:precorrin-4 C20-methyltransferase, EC 2.1.1.130
   H(+) + precorrin-3A(7-) + S-adenosyl-L-homocysteine <=> S-adenosyl-L-methionine + dihydrosirohydrochlorin  (intracellular)
   Genes: LMOSLCC2376_1154
   KEGG R03948

18. S-adenosyl-L-methionine:precorrin-3B C17-methyltransferase, EC 2.1.1.131
   2 H(+) + precorrin-4(8-) + S-adenosyl-L-homocysteine <=> precorrin-3B(7-) + S-adenosyl-L-methionine  (intracellular)
   Genes: LMOSLCC2376_1150
   KEGG R05180

19. S-adenosyl-L-methionine:precorrin-4 C11 methyltransferase, EC 2.1.1.133
   H(+) + precorrin-5(8-) + S-adenosyl-L-homocysteine <=> precorrin-4(8-) + S-adenosyl-L-methionine  (intracellular)
   Genes: LMOSLCC2376_1148
   KEGG R05181

20. S-adenosyl-L-methionine:cobalt-precorrin-5B (C1)-methyltransferase, EC 2.1.1.195
   2 H(+) + S-adenosyl-L-homocysteine + cobalt-precorrin-6A <=> S-adenosyl-L-methionine + Cobalt-precorrin 5B  (intracellular)
   Genes: LMOSLCC2376_1145
   KEGG R07773

21. cobalt-precorrin 5A acylhydrolase, EC 3.7.1.12
   H(+) + acetaldehyde + Cobalt-precorrin 5B <=> 2 H(+) + H2O + cobalt-precorrin 5  (intracellular)
   Genes: LMOSLCC2376_1149
   KEGG R07772

22. S-Adenosyl-L-methionine:uroporphyrin-III C-methyltransferase, EC 1.3.1.76, 2.1.1.107
   H(+) + NADH(2-) + sirohydrochlorin <=> NAD(+) + dihydrosirohydrochlorin  (intracellular)
   Genes: LMOSLCC2376_1092
   KEGG R03947

23. sirohydrochlorin cobalt-lyase, EC 4.99.1.3
   H(+) + cobalt-sirohydrochlorin <=> Co(2+) + sirohydrochlorin  (intracellular)
   Genes: LMOSLCC2376_1153
   KEGG R05807

24. S-Adenosyl-L-methionine:uroporphyrin-III C-methyltransferase, EC 4.99.1.4
   H(+) + 2 H(+) + siroheme <=> Fe(2+) + sirohydrochlorin  (intracellular)
   Genes: LMOSLCC2376_1092
   KEGG R02864

25. protoheme ferro-lyase (protoporphyrin-forming), EC 4.99.1.1
   2 H(+) + heme b <=> Fe(2+) + Protoporphyrin  (intracellular)
   Genes: LMOSLCC2376_2169
   KEGG R00310

26. protoporphyrinogen-IX:oxygen oxidoreductase, EC 1.3.3.4
   3 hydrogen peroxide + Protoporphyrin <=> protoporphyrinogen(2-) + 3 dioxygen  (intracellular)
   Genes: LMOSLCC2376_0853
   KEGG R03222

27. Coproporphyrinogen:oxygen oxidoreductase(decarboxylating), EC 1.3.3.3
   2 H(+) + dioxygen + coproporphyrinogen III(4-) <=> 2 CO(2) + 2 H2O + protoporphyrinogen(2-)  (intracellular)
   Genes: LMOSLCC2376_1431
   KEGG R03220

28. Uroporphyrinogen-III carboxy-lyase, EC 4.1.1.37
   4 H(+) + uroporphyrinogen III(8-) <=> 4 CO(2) + coproporphyrinogen III(4-)  (intracellular)
   Genes: LMOSLCC2376_2170
   KEGG R03197

29. Uroporphyrinogen I carboxy-lyase, EC 4.1.1.37
   4 H(+) + uroporphyrinogen I <=> 4 CO(2) + coproporphyrinogen I  (intracellular)
   Genes: LMOSLCC2376_2170
   KEGG R04972

30. L-threonine-O-3-phosphate carboxy-lyase, EC 4.1.1.81
   H(+) + O-phosphonato-L-threonine(2-) <=> CO(2) + (R)-1-ammoniopropan-2-yl phosphate(1-)  (intracellular)
   Genes: LMOSLCC2376_1120
   KEGG R06530

31. adenosylcobyric acid:(R)-1-aminopropan-2-yl phosphate ligase, EC 6.3.1.10
   H(+) + ADP + adenosylcobinamide phosphate(1-) + phosphate <=> (R)-1-ammoniopropan-2-yl phosphate(1-) + ATP + adenosylcobyrate  (intracellular)
   Genes: LMOSLCC2376_1143
   KEGG R06529

32. R05225, EC 6.3.5.10
   4 H(+) + 4 ADP + adenosylcobyrate + 4 L-glutamate + 4 phosphate <=> adenosylcob(III)yrinate a,c-diamide + 4 H2O + 4 ATP + 4 L-glutamine zwitterion  (intracellular)
   Genes: LMOSLCC2376_1159
   KEGG R05225

33. R05224, EC 6.3.5.9
   2 H2O + 2 ATP + 2 L-glutamine zwitterion + hydrogenobyrinate <=> 2 H(+) + 2 ADP + 2 L-glutamate + 2 phosphate + hydrogenobyrinate a,c-diamide  (intracellular)
   Genes: LMOSLCC2376_1142
   KEGG R05224

34. cobyrinate:L-glutamine amido-ligase (ADP-forming), EC 6.3.5.11
   2 H(+) + 2 ADP + 2 L-glutamate + 2 phosphate + cob(II)yrinic acid a,c diamide(4-) <=> cob(II)yrinate(6-) + 2 H2O + 2 ATP + 2 L-glutamine zwitterion  (intracellular)
   Genes: LMOSLCC2376_1142
   KEGG R05815

35. R05814, EC 5.4.1.2
   cob(II)yrinate(6-) <=> cobalt-precorrin-8X  (intracellular)
   Genes: LMOSLCC2376_1144
   KEGG R05814

36. adenosylcobyric acid:(R)-1-aminopropan-2-ol ligase (ADP-forming), EC 6.3.1.10
   H(+) + adenosylcobinamide + ADP + phosphate <=> (2R)-2-hydroxypropylammonium + ATP + adenosylcobyrate  (intracellular)
   Genes: LMOSLCC2376_1143
   KEGG R07302

37. adenosylcobinamide amidohydrolase, EC 3.5.1.90
   H2O + adenosylcobinamide <=> (2R)-2-hydroxypropylammonium + adenosylcobyrate  (intracellular)
   Genes: LMOSLCC2376_1143
   KEGG R05226

38. protoporphyrinogen IX:menaquinone oxidoreductase, EC 1.3.5.3
   Protoporphyrin + 3 Menaquinol <=> protoporphyrinogen(2-) + 3 Menaquinone  (intracellular)
   Genes: LMOSLCC2376_0853
   KEGG R09489

39. Hydroxymethylbilane hydro-lyase(cyclizing), EC 4.2.1.75
   H2O + uroporphyrinogen III(8-) <=> preuroporphyrinogen(8-)  (intracellular)
   Genes: LMOSLCC2376_1152 or LMOSLCC2376_1511
   KEGG R03165

40. porphobilinogen:(4-[2-carboxyethyl]-3-[carboxymethyl]pyrrol-2-yl)methyltransferase (hydrolysing), EC 2.5.1.61, 4.2.1.24, 4.3.1.8
   H2O + 4 porphobilinogen(1-) <=> 4 NH4(+) + preuroporphyrinogen(8-)  (intracellular)
   Genes: LMOSLCC2376_1512
   KEGG R00084

41. precorrin-6Y:NADP+ oxidoreductase, EC 1.3.1.54
   H(+) + H(+) + precorrin-6A + NADPH <=> NADP(+) + precorrin-6B  (intracellular)
   Genes: LMOSLCC2376_1151
   KEGG R05150

42. 5-aminolevulinate hydro-lyase (adding 5-aminolevulinate and cyclizing; porphobilinogen-forming), EC 4.2.1.24
   H(+) + 2 H2O + porphobilinogen(1-) <=> 2 5-aminolevulinate  (intracellular)
   Genes: LMOSLCC2376_1510
   KEGG R00036

43. Precorrin 8X 11,12-methylmutase, EC 5.4.1.2
   H(+) + precorrin-8X(7-) <=> hydrogenobyrinate  (intracellular)
   Genes: LMOSLCC2376_1144
   KEGG R05177

44. ATP:cob(I)alamin Co-beta-adenosyltransferase, EC 2.5.1.17
   H(+) + ATP + cob(I)alamin <=> triphosphate(4-) + adenosylcobalamin  (intracellular)
   Genes: LMOSLCC2376_1133
   KEGG R01492

45. ATP:L-threonine O-phosphotransferase, EC 2.7.1.177
   H(+) + O-phosphonato-L-threonine(2-) + ADP <=> L-threonine zwitterion + ATP  (intracellular)
   Genes: LMOSLCC2376_1121
   KEGG R06531

46. R05221, EC 2.7.1.156
   H(+) + ADP + adenosylcobinamide phosphate(1-) <=> ATP + adenosylcobinamide  (intracellular)
   Genes: LMOSLCC2376_1098
   KEGG R05221

47. R06558, EC 2.7.1.156
   H(+) + GTP + adenosylcobinamide <=> H(+) + GDP(2-) + adenosylcobinamide phosphate(1-)  (intracellular)
   Genes: LMOSLCC2376_1098
   KEGG R06558

Genes: LMOSLCC2376_1431, LMOSLCC2376_2011, LMOSLCC2376_2169, LMOSLCC2376_0853, LMOSLCC2376_2170, LMOSLCC2376_1152, LMOSLCC2376_1511, LMOSLCC2376_1512, LMOSLCC2376_1510, LMOSLCC2376_1509, LMOSLCC2376_1644, LMOSLCC2376_1513, LMOSLCC2376_1092, LMOSLCC2376_1153, LMOSLCC2376_1154, LMOSLCC2376_1150, LMOSLCC2376_1148, LMOSLCC2376_1151, LMOSLCC2376_1146, LMOSLCC2376_1147, LMOSLCC2376_1144, LMOSLCC2376_1142, LMOSLCC2376_1159, LMOSLCC2376_1098, LMOSLCC2376_1133, LMOSLCC2376_1120, LMOSLCC2376_1099, LMOSLCC2376_1100, LMOSLCC2376_2012, LMOSLCC2376_1143, LMOSLCC2376_1149, LMOSLCC2376_1145, LMOSLCC2376_1121, LMOSLCC2376_0207